One subsystem of Lactobacillus kefiranofaciens subsp. kefiranofaciens DSM 5016 = JCM 6985 (Tjmoutinho/Lactobacillus), a genome-scale metabolic model of Lactobacillus kefiranofaciens subsp. kefiranofaciens DSM 5016 = JCM 6985: 4 reactions and 5 genes.
The model file names no subsystems; reactions are grouped by the subsystem or pathway that their identifiers have in BiGG, VMH, KEGG or MetaCyc, so a group may be only a fragment of its pathway.

reaction | equation | compartment | EC | gene rule | PMID
beta-Alanyl-N(pai)-methyl-L-histidine hydrolase | H2O + Anserine <-> beta-Alanine + 1-Methylhistidine | cytosol | 3.4.13.20, 3.4.13.5 | 1423827_._3_._peg_._985 | -
N-Formyl-L-aspartate amidohydrolase | H2O + N-Formyl-L-aspartate <-> L-Aspartate + Formate | cytosol | 3.5.1.15, 3.5.1.8 | 1423827_._3_._peg_._1785 or 1423827_._3_._peg_._616 | -
N-Formimino-L-glutamate formiminohydrolase | L-Glutamate + Formamide -> H2O + N-Formimino-L-glutamate | cytosol | 3.5.3.8 | 1423827_._3_._peg_._595 | -
5-Formiminotetrahydrofolate:L-glutamate N-formiminotransferase | L-Glutamate + 5-Formiminotetrahydrofolate <-> Tetrahydrofolate + N-Formimino-L-glutamate | cytosol | 2.1.2.5 | 1423827_._3_._peg_._167 | -

Subsystem: Histidine metabolism